A KEGG organism pathway
Organism: Bacillus velezensis UCMB5036 (Prokaryotes > Bacteria > Bacilli > Bacillus)
Genes are placed on KEGG's reference pathway by orthology. The organism may not use every step.

[Reaction sequence 1]
1) Phosphoenolpyruvate + D-Erythrose 4-phosphate => 2-Dehydro-3-deoxy-D-arabino-heptonate 7-phosphate. Phosphoenolpyruvate + D-Erythrose 4-phosphate + H2O <=> 2-Dehydro-3-deoxy-D-arabino-heptonate 7-phosphate + Orthophosphate (R01826, EC 2.5.1.54). Catalysed by 3-deoxy-7-phosphoheptulonate synthase / chorismate mutase: aroX (BAM5036_2625).
2) 2-Dehydro-3-deoxy-D-arabino-heptonate 7-phosphate => 3-Dehydroquinate. 2-Dehydro-3-deoxy-D-arabino-heptonate 7-phosphate <=> 3-Dehydroquinate + Orthophosphate (R03083, EC 4.2.3.4). Catalysed by 3-dehydroquinate synthase: aroB (BAM5036_2013).
3) 3-Dehydroquinate <=> 3-Dehydroshikimate. 3-Dehydroquinate <=> 3-Dehydroshikimate + H2O (R03084, EC 4.2.1.10). Catalysed by 3-dehydroquinate dehydratase I: aroC (BAM5036_0719).
4) 3-Dehydroshikimate <=> Shikimate. Shikimate + NADP+ <=> 3-Dehydroshikimate + NADPH + H+ (R02413, EC 1.1.1.25). Catalysed by shikimate dehydrogenase: aroD (BAM5036_2316).
5) Shikimate => Shikimate 3-phosphate. ATP + Shikimate <=> ADP + Shikimate 3-phosphate (R02412, EC 2.7.1.71). Catalysed by shikimate kinase: aroK (BAM5036_0300).
6) Shikimate 3-phosphate <=> 5-O-(1-Carboxyvinyl)-3-phosphoshikimate. Phosphoenolpyruvate + Shikimate 3-phosphate <=> Orthophosphate + 5-O-(1-Carboxyvinyl)-3-phosphoshikimate (R03460, EC 2.5.1.19). Catalysed by 3-phosphoshikimate 1-carboxyvinyltransferase: aroA (BAM5036_2003).
7) 5-O-(1-Carboxyvinyl)-3-phosphoshikimate => Chorismate. 5-O-(1-Carboxyvinyl)-3-phosphoshikimate <=> Chorismate + Orthophosphate (R01714, EC 4.2.3.5). Catalysed by chorismate synthase: aroF (BAM5036_2014).

[Reaction sequence 2]
1) Chorismate => Anthranilate. Chorismate + Ammonia <=> Anthranilate + Pyruvate + H2O (R00985, EC 4.1.3.27). Catalysed by anthranilate synthase component I: trpE (BAM5036_2011). Alternatively: Chorismate + L-Glutamine <=> Anthranilate + Pyruvate + L-Glutamate (R00986, EC 4.1.3.27). Catalysed by anthranilate synthase component I: trpE.
2) Anthranilate <=> N-(5-Phospho-D-ribosyl)anthranilate. N-(5-Phospho-D-ribosyl)anthranilate + Diphosphate <=> Anthranilate + 5-Phospho-alpha-D-ribose 1-diphosphate (R01073, EC 2.4.2.18). Catalysed by anthranilate phosphoribosyltransferase: trpD (BAM5036_2010).
3) N-(5-Phospho-D-ribosyl)anthranilate <=> 1-(2-Carboxyphenylamino)-1-deoxy-D-ribulose 5-phosphate (R03509, EC 5.3.1.24). Catalysed by phosphoribosylanthranilate isomerase: trpF (BAM5036_2008).
4) 1-(2-Carboxyphenylamino)-1-deoxy-D-ribulose 5-phosphate <=> Indoleglycerol phosphate. 1-(2-Carboxyphenylamino)-1-deoxy-D-ribulose 5-phosphate <=> Indoleglycerol phosphate + CO2 + H2O (R03508, EC 4.1.1.48). Catalysed by indole-3-glycerol phosphate synthase: trpC (BAM5036_2009).
5) Indoleglycerol phosphate <=> L-Tryptophan. L-Serine + Indoleglycerol phosphate <=> L-Tryptophan + D-Glyceraldehyde 3-phosphate + H2O (R02722, EC 4.2.1.20). Catalysed by tryptophan synthase alpha chain: trpA (BAM5036_2006); tryptophan synthase beta chain: trpB (BAM5036_2007).

[Reaction sequence 3]
1) Chorismate <=> Prephenate (R01715, EC 5.4.99.5). Catalysed by chorismate mutase: aroH (BAM5036_2012); chorismate mutase: yszB (BAM5036_2437); 3-deoxy-7-phosphoheptulonate synthase / chorismate mutase: aroX.
2) Prephenate => Phenylpyruvate. Prephenate <=> Phenylpyruvate + H2O + CO2 (R01373, EC 4.2.1.51). Catalysed by prephenate dehydratase: pheA (BAM5036_2436).
3) Phenylpyruvate <=> L-Phenylalanine. L-Phenylalanine + 2-Oxoglutarate <=> Phenylpyruvate + L-Glutamate (R00694, EC 2.6.1.1, 2.6.1.9). Catalysed by aspartate aminotransferase: aspB (BAM5036_1979); histidinol-phosphate aminotransferase: hisC (BAM5036_2005); aspartate aminotransferase: yhdR (BAM5036_0882).

[Reaction sequence 4]
1) Chorismate <=> Prephenate. Reaction R01715 (aroH, yszB, aroX), as in step 1 of reaction sequence 3.
2) Prephenate <=> 3-(4-Hydroxyphenyl)pyruvate. Prephenate + NAD+ <=> 3-(4-Hydroxyphenyl)pyruvate + CO2 + NADH + H+ (R01728, EC 1.3.1.12). Catalysed by prephenate dehydrogenase: tyrA (BAM5036_2004).
3) 3-(4-Hydroxyphenyl)pyruvate <=> L-Tyrosine. L-Tyrosine + 2-Oxoglutarate <=> 3-(4-Hydroxyphenyl)pyruvate + L-Glutamate (R00734, EC 2.6.1.1, 2.6.1.9). Catalysed by aspartate aminotransferase: aspB; histidinol-phosphate aminotransferase: hisC; aspartate aminotransferase: yhdR.

[Further reactions]
* L-Arogenate => L-Phenylalanine. L-Arogenate <=> L-Phenylalanine + H2O + CO2 (R00691, EC 4.2.1.51). Catalysed by prephenate dehydratase: pheA.
* Indoleglycerol phosphate <=> Indole. Indoleglycerol phosphate <=> Indole + D-Glyceraldehyde 3-phosphate (R02340, EC 4.2.1.20). Catalysed by tryptophan synthase alpha chain: trpA; tryptophan synthase beta chain: trpB.
* Indole => L-Tryptophan. L-Serine + Indole <=> L-Tryptophan + H2O (R00674, EC 4.2.1.20). Catalysed by tryptophan synthase alpha chain: trpA; tryptophan synthase beta chain: trpB.

Name of this pathway: Phenylalanine, tyrosine and tryptophan biosynthesis - Bacillus velezensis UCMB5036
KEGG pathway baml00400
Class: Metabolism > Amino acid metabolism

[Modules complete in this genome]
* Shikimate pathway, phosphoenolpyruvate + erythrose-4P => chorismate (M00022)
